Pathway: Sulfur metabolism - Cupriavidus necator H16
KEGG pathway reh00920
Organism: Cupriavidus necator H16 (Prokaryotes > Bacteria > Betaproteobacteria > Cupriavidus)
The steps and any description are KEGG's general ones. This genome's genes are matched to them by orthology.
Class: Metabolism > Energy metabolism

Assimilatory sulfate reduction, sulfate => H2S (module M00176, complete in this genome)
1. Sulfate <=> Adenylyl sulfate. ATP + Sulfate <=> Diphosphate + Adenylyl sulfate (R00529, EC 2.7.7.4). Catalysed by bifunctional enzyme CysN/CysC: cysN2 (H16_B0626); sulfate adenylyltransferase subunit 1: cysN1 (H16_A2995); sulfate adenylyltransferase subunit 2: cysD (H16_A2996), cysH2 (H16_B0627).
2. Adenylyl sulfate => 3'-Phosphoadenylyl sulfate. ATP + Adenylyl sulfate <=> ADP + 3'-Phosphoadenylyl sulfate (R00509, EC 2.7.1.25). Catalysed by bifunctional enzyme CysN/CysC: cysN2.
3. 3'-Phosphoadenylyl sulfate => Sulfite. Thioredoxin + 3'-Phosphoadenylyl sulfate <=> Thioredoxin disulfide + Sulfite + Adenosine 3',5'-bisphosphate (R02021, EC 1.8.4.8). Catalysed by phosphoadenosine phosphosulfate reductase: cysH (H16_A2997).
4. Sulfite <=> Hydrogen sulfide. Hydrogen sulfide + 3 NADP+ + 3 H2O <=> Sulfite + 3 NADPH + 3 H+ (R00858, EC 1.8.1.2). Catalysed by sulfite reductase (NADPH) flavoprotein alpha-component: h16_B2500 (H16_B2500); sulfite reductase (NADPH) hemoprotein beta-component: cysI2 (H16_A1639), cysI1 (H16_A2999).

Cysteine biosynthesis, serine => cysteine (module M00021, complete in this genome)
1. L-Serine => O-Acetyl-L-serine. L-Serine + Acetyl-CoA <=> O-Acetyl-L-serine + CoA (R00586, EC 2.3.1.30). Catalysed by serine O-acetyltransferase: cysE (H16_A1216).
2. O-Acetyl-L-serine + Hydrogen sulfide => L-Cysteine. O-Acetyl-L-serine + Hydrogen sulfide <=> L-Cysteine + Acetate (R00897, EC 2.5.1.47). Catalysed by cysteine synthase: cysK2 (H16_A1903), cysK4 (H16_B2378).

Dimethylsulfoniopropionate (DMSP) degradation, demethylation pathway, DMSP => methanethiol (module M00990, partly present)
1. S,S-Dimethyl-beta-propiothetin => 3-(Methylthio)propanoate. Reaction R10333. No gene is listed for this step.
2. 3-(Methylthio)propanoate => 3-(Methylthio)propanoyl-CoA. ATP + 3-(Methylthio)propanoate + CoA <=> AMP + Diphosphate + 3-(Methylthio)propanoyl-CoA (R10820, EC 6.2.1.44). Catalysed by 3-(methylthio)propionyl---CoA ligase: h16_A1519 (H16_A1519), h16_B1148 (H16_B1148).
3. 3-(Methylthio)propanoyl-CoA => 3-(Methylthio)acryloyl-CoA. 3-(Methylthio)propanoyl-CoA + Acceptor <=> 3-(Methylthio)acryloyl-CoA + Reduced acceptor (R11130, EC 1.3.99.41). Catalysed by 3-(methylsulfanyl)propanoyl-CoA dehydrogenase: acaD (H16_A0460), h16_A0816 (H16_A0816), h16_B1332 (H16_B1332).
4. 3-(Methylthio)acryloyl-CoA => Methanethiol + Acetaldehyde. Reaction R10936. No gene is listed for this step.

Further reactions
- Thiosulfate => Sulfate. Thiosulfate + 5 H2O + 8 Ferricytochrome c <=> 2 Sulfate + 8 Ferrocytochrome c + 10 H+ (R10151). Catalysed by L-cysteine S-thiosulfotransferase: soxA (H16_A3566); L-cysteine S-thiosulfotransferase: soxX (H16_A3565); S-sulfosulfanyl-L-cysteine sulfohydrolase: h16_A3563 (H16_A3563); sulfane dehydrogenase subunit SoxC: soxC (H16_A3572), h16_B2222 (H16_B2222); sulfur-oxidizing protein SoxY: soxY (H16_A3569), h16_B1045 (H16_B1045); sulfur-oxidizing protein SoxZ: soxZ (H16_A3568); S-disulfanyl-L-cysteine oxidoreductase SoxD: soxD (H16_A3571), h16_B2221 (H16_B2221).
- Hydrogen sulfide => Sulfur. Hydrogen sulfide + 2 Ferricytochrome c <=> Sulfur + 2 Ferrocytochrome c + 2 H+ (R09499, EC 1.8.2.3). Catalysed by sulfide dehydrogenase [flavocytochrome c] flavoprotein chain: hcaD (H16_A3575); cytochrome subunit of sulfide dehydrogenase: h16_A3576 (H16_A3576).
- Sulfate <=> Adenylyl sulfate. ADP + Sulfate <=> Orthophosphate + Adenylyl sulfate (R00530, EC 2.7.7.5). Catalysed by sulfate adenylyltransferase (ADP) / ATP adenylyltransferase: h16_A1656 (H16_A1656).
- Sulfite => Sulfate. Sulfite + H2O + 2 Ferricytochrome c <=> Sulfate + 2 Ferrocytochrome c + 2 H+ (R00528, EC 1.8.2.1). Catalysed by sulfite dehydrogenase (cytochrome) subunit A: h16_B0860 (H16_B0860).
- O-Succinyl-L-homoserine + Hydrogen sulfide => Succinate + L-Homocysteine. O-Succinyl-L-homoserine + Hydrogen sulfide <=> L-Homocysteine + Succinate (R01288, EC 2.5.1.-). Catalysed by O-succinylhomoserine sulfhydrylase: metB (H16_A2606).
- Methanethiol => Hydrogen sulfide. Methanethiol + Oxygen + H2O <=> Hydrogen sulfide + Formaldehyde + Hydrogen peroxide (R01851, EC 1.8.3.4). Catalysed by methanethiol oxidase: h16_B1000 (H16_B1000).
- Thiosulfate => Sulfite. Thiosulfate + Cyanide ion <=> Sulfite + Thiocyanate (R01931, EC 2.8.1.1). Catalysed by thiosulfate/3-mercaptopyruvate sulfurtransferase: sseA (H16_A2737).
- L-Homoserine => O-Succinyl-L-homoserine. Succinyl-CoA + L-Homoserine <=> CoA + O-Succinyl-L-homoserine (R01777, EC 2.3.1.46). Catalysed by homoserine O-acetyltransferase/O-succinyltransferase: metX (H16_A0211).
- Alkanesulfonate => Sulfite. Alkanesulfonate + Reduced FMN + Oxygen <=> Aldehyde + FMN + Sulfite + H2O (R07210, EC 1.14.14.5). Catalysed by FMN reductase: ssuE (H16_A2246); alkanesulfonate monooxygenase: ssuD1 (H16_A2244), ssuD2 (H16_B1865).
- Methanesulfonic acid => Sulfite. Methanesulfonic acid + Reduced FMN + Oxygen <=> FMN + Sulfite + H2O + Formaldehyde (R10206, EC 1.14.14.34, 1.14.14.5). Catalysed by FMN reductase: ssuE; alkanesulfonate monooxygenase: ssuD1, ssuD2.

Other genes on the map
- cysA (H16_A2237): ABC-type transporter, ATPase component: SulT family [K02045; EC 7.3.2.3]
- cysT (H16_A2239): sulfate/thiosulfate transport system permease protein [K02046]
- cysW (H16_A2238): sulfate/thiosulfate transport system permease protein [K02047]
- h16_B0889 (H16_B0889): ABC-type transporter, ATPase component: TauT family [K10831; EC 7.6.2.7]
- h16_B0888 (H16_B0888): taurine transport system substrate-binding protein [K15551]
- h16_B0890 (H16_B0890): taurine transport system permease protein [K15552]
- ssuA1 (H16_A2245): sulfonate transport system substrate-binding protein [K15553]
- h16_A2383 (H16_A2383): sulfonate transport system substrate-binding protein [K15553]
- h16_B0527 (H16_B0527): sulfonate transport system substrate-binding protein [K15553]
- h16_B0887 (H16_B0887): sulfonate transport system substrate-binding protein [K15553]
- ssuA2 (H16_B1866): sulfonate transport system substrate-binding protein [K15553]
- h16_B2219 (H16_B2219): sulfonate transport system substrate-binding protein [K15553]
- tauA (H16_B2223): sulfonate transport system substrate-binding protein [K15553]
- h16_B2244 (H16_B2244): sulfonate transport system substrate-binding protein [K15553]
- ssuC1 (H16_A2243): sulfonate transport system permease protein [K15554]
- h16_A2381 (H16_A2381): sulfonate transport system permease protein [K15554]
- ssuC2 (H16_B1867): sulfonate transport system permease protein [K15554]
- h16_B2217 (H16_B2217): sulfonate transport system permease protein [K15554]
- tauC1 (H16_B2224): sulfonate transport system permease protein [K15554]
- tauC2 (H16_B2225): sulfonate transport system permease protein [K15554]
- h16_B2245 (H16_B2245): sulfonate transport system permease protein [K15554]
- ssuB1 (H16_A2242): ABC-type transporter, ATPase component: TauT family [K15555; EC 7.6.2.14]
- h16_A2382 (H16_A2382): ABC-type transporter, ATPase component: NitT family [K15555; EC 7.6.2.14]
- ssuB2 (H16_B1868): ABC-type sulfonate transporter, ATPase component [K15555; EC 7.6.2.14]
- h16_B2218 (H16_B2218): ABC-type transporter, ATPase component: NitT family [K15555; EC 7.6.2.14]
- tauB (H16_B2226): ABC-type transporter, ATPase component [K15555; EC 7.6.2.14]
- h16_B2246 (H16_B2246): ABC-type transporter, ATPase component: NitT family [K15555; EC 7.6.2.14]
- cysP (H16_A2247): sulfate/thiosulfate transport system substrate-binding protein [K23163]

Modules complete in this genome
- Cysteine biosynthesis, serine => cysteine (M00021)
- Assimilatory sulfate reduction, sulfate => H2S (M00176)
- Sulfur oxidation, SOX system, thiosulfate => sulfate (M00595)
- Sulfide oxidation, sulfide => sulfur (M00985)
